Andres (Talon-Jost/SynCom): L-histidine degradation VI
Organism: an organism or community that the file does not name
3 reactions and 5 genes.

1. L-histidine ammonia-lyase (urocanate-forming), EC 4.3.1.3
   L-Histidine → NH3 + Urocanate  (cytosol)
   Genes: gnl_DSMZ_unitig_0_quiver_consensus_2948274_2949698 or gnl_DSMZ_unitig_0_quiver_consensus_482733_484262 or gnl_DSMZ_unitig_0_quiver_consensus_556749_555352

2. 4,5-Dihydro-4-oxo-5-imidazolepropanoate hydro-lyase, EC 4.2.1.49
   H2O + Urocanate → H+ + 4-Imidazolone-5-propanoate  (cytosol)
   Genes: gnl_DSMZ_unitig_0_quiver_consensus_479235_480890

3. 4-imidazolone-5-propanoate amidohydrolase, EC 3.5.2.7
   H2O + H+ + 4-Imidazolone-5-propanoate → N-Formimino-L-glutamate  (cytosol)
   Genes: gnl_DSMZ_unitig_0_quiver_consensus_485781_486977

Genes: gnl_DSMZ_unitig_0_quiver_consensus_2948274_2949698, gnl_DSMZ_unitig_0_quiver_consensus_482733_484262, gnl_DSMZ_unitig_0_quiver_consensus_556749_555352, gnl_DSMZ_unitig_0_quiver_consensus_485781_486977, gnl_DSMZ_unitig_0_quiver_consensus_479235_480890